Pathway: Nucleotide metabolism - Palaeococcus pacificus
KEGG pathway ppac01232
Organism: Palaeococcus pacificus (Prokaryotes > Archaea > Methanobacteriota > Palaeococcus)
Derived from the reference map by orthology, which does not show that the pathway is active here.
Class: Pathway map

Pyrimidine ribonucleotide biosynthesis, UMP => UDP/UTP,CDP/CTP (module M00052, complete in this genome):
1) UMP <=> UDP. ATP + UMP <=> ADP + UDP (R00158, EC 2.7.4.22). Catalysed by uridylate kinase: PAP_08280.
2) UDP <=> UTP. ATP + UDP <=> ADP + UTP (R00156, EC 2.7.4.6). Catalysed by nucleoside-diphosphate kinase: PAP_04695.
3) UTP => CTP. ATP + UTP + Ammonia <=> ADP + Orthophosphate + CTP (R00571, EC 6.3.4.2). Catalysed by CTP synthase: pyrG (PAP_07855). Alternatively: ATP + UTP + L-Glutamine + H2O <=> ADP + Orthophosphate + CTP + L-Glutamate (R00573, EC 6.3.4.2). Catalysed by CTP synthase: pyrG.
4) CTP <=> CDP. ATP + CDP <=> ADP + CTP (R00570, EC 2.7.4.6). Catalysed by nucleoside-diphosphate kinase: PAP_04695.

Adenine ribonucleotide biosynthesis, IMP => ADP,ATP (module M00049, complete in this genome):
1) IMP => N6-(1,2-Dicarboxyethyl)-AMP. GTP + IMP + L-Aspartate <=> GDP + Orthophosphate + N6-(1,2-Dicarboxyethyl)-AMP (R01135, EC 6.3.4.4). Catalysed by adenylosuccinate synthase: PAP_05305.
2) N6-(1,2-Dicarboxyethyl)-AMP => AMP. N6-(1,2-Dicarboxyethyl)-AMP <=> Fumarate + AMP (R01083, EC 4.3.2.2). Catalysed by adenylosuccinate lyase: PAP_06405.
3) AMP <=> ADP. ATP + AMP <=> 2 ADP (R00127, EC 2.7.4.3). Catalysed by adenylate kinase: PAP_01835, PAP_04180, PAP_06620; adenylate kinase: PAP_07690.
4) ADP <=> ATP. ATP + NDP <=> ADP + Nucleoside triphosphate (R00331, EC 2.7.4.6). Catalysed by nucleoside-diphosphate kinase: PAP_04695.

Deoxyribonucleotide biosynthesis, ADP/GDP/CDP/UDP => dATP/dGTP/dCTP/dUTP (module M00053, partly present):
1) ADP => dADP. dADP + Thioredoxin disulfide + H2O <=> Thioredoxin + ADP (R02017, EC 1.17.4.1). Catalysed by ribonucleoside-diphosphate reductase alpha chain: PAP_09525.
2) dADP <=> dATP. ATP + dADP <=> ADP + dATP (R01137, EC 2.7.4.6). Catalysed by nucleoside-diphosphate kinase: PAP_04695.
3) New starting compound: GDP => dGDP. dGDP + Thioredoxin disulfide + H2O <=> GDP + Thioredoxin (R02019, EC 1.17.4.1). Catalysed by ribonucleoside-diphosphate reductase alpha chain: PAP_09525.
4) dGDP <=> dGTP. ATP + dGDP <=> ADP + dGTP (R01857, EC 2.7.4.6). Catalysed by nucleoside-diphosphate kinase: PAP_04695.
5) New starting compound: CDP => dCDP. dCDP + Thioredoxin disulfide + H2O <=> Thioredoxin + CDP (R02024, EC 1.17.4.1). Catalysed by ribonucleoside-diphosphate reductase alpha chain: PAP_09525.
6) dCDP <=> dCTP. ATP + dCDP <=> ADP + dCTP (R02326, EC 2.7.4.6). Catalysed by nucleoside-diphosphate kinase: PAP_04695.
7) New starting compound: UDP <=> dUDP. dUDP + Thioredoxin disulfide + H2O <=> Thioredoxin + UDP (R02018, EC 1.17.4.1). Catalysed by ribonucleoside-diphosphate reductase alpha chain: PAP_09525.
8) dUDP <=> dUTP. ATP + dUDP <=> ADP + dUTP (R02331, EC 2.7.4.6). Catalysed by nucleoside-diphosphate kinase: PAP_04695.

Pyrimidine deoxyribonucleotide biosynthesis, UDP => dTTP (module M00938, partly present):
1) UDP <=> dUDP. Reaction R02018 (PAP_09525), as in step 7 of module M00053.
2) dUDP <=> dUTP. Reaction R02331 (PAP_04695), as in step 8 of module M00053.
3) dUTP => dUMP. Reaction R02100. No gene is listed for this step.
4) dUMP => dTMP. 5,10-Methylenetetrahydrofolate + dUMP + NADPH + H+ <=> Tetrahydrofolate + dTMP + NADP+ (R06613, EC 2.1.1.148). Catalysed by thymidylate synthase (FAD): PAP_01565.
5) dTMP => dTDP. ATP + dTMP <=> ADP + dTDP (R02094, EC 2.7.4.9). Catalysed by dTMP kinase: PAP_02575.
6) dTDP <=> dTTP. ATP + dTDP <=> ADP + dTTP (R02093, EC 2.7.4.6). Catalysed by nucleoside-diphosphate kinase: PAP_04695.

Guanine ribonucleotide biosynthesis, IMP => GDP,GTP (module M00050, partly present):
1) IMP => Xanthosine 5'-phosphate. IMP + NAD+ + H2O <=> Xanthosine 5'-phosphate + NADH + H+ (R01130, EC 1.1.1.205). Catalysed by IMP dehydrogenase: PAP_00535.
2) Xanthosine 5'-phosphate => GMP. ATP + Xanthosine 5'-phosphate + Ammonia <=> AMP + Diphosphate + GMP (R01230, EC 6.3.5.2). Catalysed by GMP synthase (glutamine-hydrolysing): PAP_00690, PAP_00695. Alternatively: ATP + Xanthosine 5'-phosphate + L-Glutamine + H2O <=> AMP + Diphosphate + GMP + L-Glutamate (R01231, EC 6.3.5.2). Catalysed by GMP synthase (glutamine-hydrolysing): PAP_00690, PAP_00695.
3) GMP <=> GDP. Reaction R00332. No gene is listed for this step.
4) GDP <=> GTP. ATP + GDP <=> ADP + GTP (R00330, EC 2.7.4.6). Catalysed by nucleoside-diphosphate kinase: PAP_04695.

Further reactions:
- IMP => Inosine. IMP + H2O <=> Inosine + Orthophosphate (R01126, EC 3.1.3.5). Catalysed by 5'/3'-nucleotidase: PAP_05610.
- AMP => Adenosine. AMP + H2O <=> Adenosine + Orthophosphate (R00183, EC 3.1.3.5). Catalysed by 5'/3'-nucleotidase: PAP_05610.
- GMP => Guanosine. GMP + H2O <=> Guanosine + Orthophosphate (R01227, EC 3.1.3.5). Catalysed by 5'/3'-nucleotidase: PAP_05610.
- Guanosine <=> Guanine. Guanosine + Orthophosphate <=> Guanine + alpha-D-Ribose 1-phosphate (R02147, EC 2.4.2.15). Catalysed by guanosine phosphorylase: PAP_07050.
- AMP => Adenine. AMP + Orthophosphate <=> Adenine + D-Ribose 1,5-bisphosphate (R10836, EC 2.4.2.57). Catalysed by AMP phosphorylase: PAP_04670.
- dGMP => Deoxyguanosine. dGMP + H2O <=> Deoxyguanosine + Orthophosphate (R01968, EC 3.1.3.5). Catalysed by 5'/3'-nucleotidase: PAP_05610.
- Uracil => UMP. UMP + Diphosphate <=> Uracil + 5-Phospho-alpha-D-ribose 1-diphosphate (R00966, EC 2.4.2.9). Catalysed by uracil phosphoribosyltransferase: PAP_00890.
- UMP => Uridine. UMP + H2O <=> Uridine + Orthophosphate (R00963, EC 3.1.3.5). Catalysed by 5'/3'-nucleotidase: PAP_05610.
- UMP => Uracil. UMP + Orthophosphate <=> Uracil + D-Ribose 1,5-bisphosphate (R10838, EC 2.4.2.57). Catalysed by AMP phosphorylase: PAP_04670.
- Uridine <=> Uracil. Uridine + Orthophosphate <=> Uracil + alpha-D-Ribose 1-phosphate (R01876, EC 2.4.2.3). Catalysed by uridine phosphorylase: PAP_08445.
- CMP => Cytidine. CMP + H2O <=> Cytidine + Orthophosphate (R00511, EC 3.1.3.5). Catalysed by 5'/3'-nucleotidase: PAP_05610.
- Cytidine => CMP. ATP + Cytidine <=> ADP + CMP (R00513, EC 2.7.1.213). Catalysed by cytidine kinase: PAP_03105.
- CMP <=> CDP. ATP + CMP <=> ADP + CDP (R00512, EC 2.7.4.25). Catalysed by CMP/dCMP kinase: PAP_01850.
- CMP => Cytosine. CMP + Orthophosphate <=> Cytosine + D-Ribose 1,5-bisphosphate (R10837, EC 2.4.2.57). Catalysed by AMP phosphorylase: PAP_04670.
- dCMP => dUMP. dCMP + H2O <=> dUMP + Ammonia (R01663, EC 3.5.4.12). Catalysed by dCMP deaminase: PAP_08390.
- dUMP => dUDP. ATP + dUMP <=> ADP + dUDP (R02098, EC 2.7.4.9). Catalysed by dTMP kinase: PAP_02575.
- dUMP => Deoxyuridine. dUMP + H2O <=> Deoxyuridine + Orthophosphate (R02102, EC 3.1.3.5). Catalysed by 5'/3'-nucleotidase: PAP_05610.
- Deoxyuridine => dUMP. ATP + Deoxyuridine <=> ADP + dUMP (R02099, EC 2.7.1.21). Catalysed by thymidine kinase: PAP_06680.
- dCMP => Deoxycytidine. dCMP + H2O <=> Deoxycytidine + Orthophosphate (R01664, EC 3.1.3.5). Catalysed by 5'/3'-nucleotidase: PAP_05610.
- dCMP <=> dCDP. ATP + dCMP <=> ADP + dCDP (R01665, EC 2.7.4.25). Catalysed by CMP/dCMP kinase: PAP_01850.
- dCTP => dUTP. dCTP + H2O <=> dUTP + Ammonia (R02325, EC 3.5.4.13). Catalysed by dCTP deaminase: PAP_02270.
- dTMP => Thymidine. dTMP + H2O <=> Thymidine + Orthophosphate (R01569, EC 3.1.3.5). Catalysed by 5'/3'-nucleotidase: PAP_05610.
- Thymidine => dTMP. ATP + Thymidine <=> ADP + dTMP (R01567, EC 2.7.1.21). Catalysed by thymidine kinase: PAP_06680.
- dTTP => dTMP. dTTP + H2O <=> dTMP + Diphosphate (R11323, EC 3.6.1.-). Catalysed by nucleoside triphosphate pyrophosphatase: PAP_04675.
- Xanthosine 5'-phosphate => Xanthosine. Xanthosine 5'-phosphate + H2O <=> Xanthosine + Orthophosphate (R02719, EC 3.1.3.5). Catalysed by 5'/3'-nucleotidase: PAP_05610.
- ATP => ADP. ATP + H2O <=> ADP + Orthophosphate (R00086, EC 3.6.1.15). Catalysed by nucleoside-triphosphatase: PAP_06255.
- UTP => UMP. UTP + H2O <=> UMP + Diphosphate (R00662, EC 3.6.1.-). Catalysed by nucleoside triphosphate pyrophosphatase: PAP_04675.
- CTP => CMP. CTP + H2O <=> CMP + Diphosphate (R00515, EC 3.6.1.-). Catalysed by nucleoside triphosphate pyrophosphatase: PAP_04675.
- XTP => Xanthosine 5'-phosphate. XTP + H2O <=> Xanthosine 5'-phosphate + Diphosphate (R02720, EC 3.6.1.66). Catalysed by XTP/dITP diphosphohydrolase: PAP_10155.
- dIDP <=> dITP. ATP + dIDP <=> ADP + dITP (R03530, EC 2.7.4.6). Catalysed by nucleoside-diphosphate kinase: PAP_04695.
- dITP => 2'-Deoxyinosine 5'-phosphate. dITP + H2O <=> 2'-Deoxyinosine 5'-phosphate + Diphosphate (R03531, EC 3.6.1.66). Catalysed by XTP/dITP diphosphohydrolase: PAP_10155.
- 2'-Deoxyinosine 5'-phosphate => Deoxyinosine. 2'-Deoxyinosine 5'-phosphate + H2O <=> Deoxyinosine + Orthophosphate (R12958, EC 3.1.3.5). Catalysed by 5'/3'-nucleotidase: PAP_05610.
- XTP => XDP. XTP + H2O <=> XDP + Orthophosphate (R12589, EC 3.6.1.73). Catalysed by inosine/xanthosine triphosphatase: PAP_00955.
- ITP => IDP. ITP + H2O <=> IDP + Orthophosphate (R00719, EC 3.6.1.73). Catalysed by inosine/xanthosine triphosphatase: PAP_00955.
- IDP <=> ITP. ATP + IDP <=> ADP + ITP (R00722, EC 2.7.4.6). Catalysed by nucleoside-diphosphate kinase: PAP_04695.
- dAMP <=> dADP. ATP + dAMP <=> ADP + dADP (R01547, EC 2.7.4.3). Catalysed by adenylate kinase: PAP_01835, PAP_04180, PAP_06620; adenylate kinase: PAP_07690.
- dAMP => Deoxyadenosine. dAMP + H2O <=> Deoxyadenosine + Orthophosphate (R02088, EC 3.1.3.5). Catalysed by 5'/3'-nucleotidase: PAP_05610.

Modules complete in this genome:
- Adenine ribonucleotide biosynthesis, IMP => ADP,ATP (M00049)
- Pyrimidine ribonucleotide biosynthesis, UMP => UDP/UTP,CDP/CTP (M00052)
